One subsystem of Lactobacillus rapi DSM 19907 = JCM 15042 (Tjmoutinho/Lactobacillus), a genome-scale metabolic model of Lentilactobacillus rapi DSM 19907 = JCM 15042: 18 reactions and 32 genes.
The model file names no subsystems; reactions are grouped by the subsystem or pathway that their identifiers have in BiGG, VMH, KEGG or MetaCyc, so a group may be only a fragment of its pathway.

1. ITP:oxaloacetate carboxy-lyase (adding ITP; phosphoenolpyruvate-forming), EC 4.1.1.32
   Oxaloacetate + ITP ⇌ CO2 + Phosphoenolpyruvate + IDP  (cytosol)
   Genes: 1423795_._5_._peg_._305

2. ATP:pyruvate 2-O-phosphotransferase, EC 2.7.1.40
   ATP + Pyruvate ⇌ ADP + Phosphoenolpyruvate + H+  (cytosol)
   Genes: 1423795_._5_._peg_._409

3. 2-phospho-D-glycerate hydro-lyase (phosphoenolpyruvate-forming), EC 4.2.1.11
   2-Phospho-D-glycerate ⇌ H2O + Phosphoenolpyruvate  (cytosol)
   Genes: 1423795_._5_._peg_._2264

4. D-Glyceraldehyde-3-phosphate:NAD+ oxidoreductase(phosphorylating), EC 1.2.1.12, 1.2.1.59
   NAD + Phosphate + Glyceraldehyde3-phosphate ⇌ NADH + H+ + 1,3-Bisphospho-D-glycerate  (cytosol)
   Genes: 1423795_._5_._peg_._1185 or 1423795_._5_._peg_._2267

5. ATP:3-phospho-D-glycerate 1-phosphotransferase, EC 2.7.2.3
   ATP + 3-Phosphoglycerate ⇌ ADP + 1,3-Bisphospho-D-glycerate  (cytosol)
   Genes: 1423795_._5_._peg_._2266

6. GTP:oxaloacetate carboxy-lyase (adding GTP;phosphoenolpyruvate-forming), EC 4.1.1.32
   Oxaloacetate + GTP → CO2 + GDP + Phosphoenolpyruvate  (cytosol)
   Genes: 1423795_._5_._peg_._305

7. (S)-Lactate:NAD+ oxidoreductase, EC 1.1.1.27
   NAD + L-Lactate ⇌ NADH + Pyruvate + H+  (cytosol)
   Genes: (1423795_._5_._peg_._1059 or 1423795_._5_._peg_._1560 or 1423795_._5_._peg_._1679) or (1423795_._5_._peg_._1059 or 1423795_._5_._peg_._1560 or 1423795_._5_._peg_._1679)

8. pyruvate:thiamin diphosphate acetaldehydetransferase (decarboxylating), EC 1.2.4.1, 2.2.1.6, 4.1.1.1
   Pyruvate + TPP + H+ → CO2 + 2-Hydroxyethyl-ThPP  (cytosol)
   Genes: (1423795_._5_._peg_._1147 or 1423795_._5_._peg_._2761) or 1423795_._5_._peg_._1788 or (1423795_._5_._peg_._1474 and 1423795_._5_._peg_._1475)

9. 2-(alpha-Hydroxyethyl)thiamine diphosphate:lipoamide, EC 1.2.4.1
   Lipoamide + 2-Hydroxyethyl-ThPP ⇌ TPP + S-Acetyldihydrolipoamide  (cytosol)
   Genes: 1423795_._5_._peg_._1474 and 1423795_._5_._peg_._1475

10. acetyl-CoA:enzyme N6-(dihydrolipoyl)lysine S-acetyltransferase, EC 2.3.1.12
   Acetyl-CoA + Dihydrolipoamide ⇌ CoA + S-Acetyldihydrolipoamide  (cytosol)
   Genes: 1423795_._5_._peg_._1476

11. D-glyceraldehyde-3-phosphate aldose-ketose-isomerase, EC 5.3.1.1
   Glyceraldehyde3-phosphate ⇌ Glycerone-phosphate  (cytosol)
   Genes: 1423795_._5_._peg_._2265

12. ATP:beta-D-glucose 6-phosphotransferase, EC 2.7.1.1, 2.7.1.2
   ATP + beta-D-Glucose ⇌ ADP + H+ + beta-D-Glucose 6-phosphate  (cytosol)
   Genes: 1423795_._5_._peg_._279

13. beta-D-Glucose 6-phosphate ketol-isomerase, EC 5.3.1.9
   beta-D-Glucose 6-phosphate ⇌ D-fructose-6-phosphate  (cytosol)
   Genes: 1423795_._5_._peg_._608

14. alpha-D-Glucose 6-phosphate ketol-isomerase, EC 5.1.3.15, 5.3.1.9
   D-glucose-6-phosphate ⇌ beta-D-Glucose 6-phosphate  (cytosol)
   Genes: 1423795_._5_._peg_._608

15. D-Glucose-1-phosphate:D-glucose-1-phosphate 6-phosphotransferase, EC 2.7.1.41
   2 H+ + 2 Glucose-1-phosphate ⇌ D-Glucose + alpha-D-glucose-1,6-biphosphate  (cytosol)
   Genes: 1423795_._5_._peg_._977 or 1423795_._5_._peg_._990 or 1423795_._5_._peg_._991

16. 2-Phospho-D-glycerate 2,3-phosphomutase, EC 5.4.2.1, 5.4.2.11, 5.4.2.12
   2-Phospho-D-glycerate ⇌ 3-Phosphoglycerate  (cytosol)
   Genes: 1423795_._5_._peg_._1017 or 1423795_._5_._peg_._1811 or 1423795_._5_._peg_._2734

17. Ethanol:NAD+ oxidoreductase, EC 1.1.1.1, 1.1.1.71
   NAD + Ethanol ⇌ NADH + H+ + Acetaldehyde  (cytosol)
   Genes: (1423795_._5_._peg_._1583 or 1423795_._5_._peg_._1885 or 1423795_._5_._peg_._1962 or 1423795_._5_._peg_._2273 or 1423795_._5_._peg_._258 or 1423795_._5_._peg_._679) or (1423795_._5_._peg_._1583 or 1423795_._5_._peg_._1885 or 1423795_._5_._peg_._1962 or 1423795_._5_._peg_._2273 or 1423795_._5_._peg_._258 or 1423795_._5_._peg_._679)

18. alpha-D-Glucose 1-phosphate 1,6-phosphomutase, EC 5.4.2.2, 5.4.2.5
   Glucose-1-phosphate ⇌ D-glucose-6-phosphate  (cytosol)
   Genes: 1423795_._5_._peg_._1174 or 1423795_._5_._peg_._198

Subsystem: Glycolysis / Gluconeogenesis